546.470 (emmamglass/ProbioticsAndWomensHealth): Glutathione metabolism
Organism: Citrobacter freundii
12 reactions and 20 genes.
The model file names no subsystems; reactions are grouped by the subsystem or pathway that their identifiers have in BiGG, VMH, KEGG or MetaCyc, so a group may be only a fragment of its pathway.
Gene identifiers with a prefix, such as cbra:A6J81_06510, appear to be sequence matches in KEGG and can belong to other species.

reaction | equation | compartment | EC | gene rule | PMID
Isocitrate Dehydrogenase (Nadp+) | NADP + Isocitrate → NADPH + CO2 + 2-Oxoglutarate | cytosol | 1.1.1.42 | cbra:A6J81_06510 or epr:EPYR_02245 | -
(5-Glutamyl)-peptide:amino-acid 5-glutamyltransferase | R-S-Glutathione + H2O ⇌ R-S-Cysteinylglycine + L-Glutamate | cytosol | 2.3.2.2 | cif:AL515_21860 | -
Gamma-Glutamylcysteine Synthetase | L-Glutamate + ATP + L-Cysteine → gamma-Glutamylcysteine + ADP + Phosphate + H+ | cytosol | 6.3.2.2 | cbra:A6J81_22790 or cyo:CD187_17390 | -
Glutathione Synthase | ATP + Glycine + gamma-Glutamylcysteine → ADP + Phosphate + GSH + H+ | cytosol | 6.3.2.3 | cyo:CD187_04085 | -
GLUTATHIONE PEROXIDASE 6 | H2O2 + 2 GSH → 2 H2O + Oxidized glutathione | cytosol | 1.11.1.9 | cwe:CO701_13840 or cyo:CD187_13450 or kom:HR38_20175 | -
Glutathione Reductase (Nadph) | NADPH + H+ + Oxidized glutathione ⇌ NADP + 2 GSH | cytosol | 1.6.4.2, 1.8.1.7 | llm:llmg_2331 or cbra:A6J81_18445 | -
Glutathione:L-Amino-Acid 5-Glutamyltransferase | L-Amino acid + GSH ⇌ (5-L-Glutamyl)-L-amino acid + Cys-Gly | cytosol | 2.3.2.2 | cif:AL515_21860 | -
L-cysteinylglycine dipeptidase | Cys-Gly + H2O ⇌ L-Cysteine + Glycine | cytosol | 3.4.11.1, 3.4.11.2, 3.4.11.23 | nco:AAW31_09975 or cyo:CD187_19295 or tav:G4V39_07670 or meg:DKB62_06195 or cbra:A6J81_08105 or cbra:A6J81_14025 or cbra:A6J81_23740 | -
Cytosol Aminopeptidase | R-S-Cysteinylglycine + H2O ⇌ Glycine + R-S-Alanine | cytosol | 3.4.11.1, 3.4.11.2, 3.4.11.23 | nco:AAW31_09975 or cyo:CD187_19295 or tav:G4V39_07670 or meg:DKB62_06195 or cbra:A6J81_08105 or cbra:A6J81_14025 or cbra:A6J81_23740 | -
Glutathione Gamma-Glutamylaminopeptidase | H2O + GSH ⇌ L-Glutamate + Cys-Gly | cytosol | 2.3.2.2, 3.4.19.13 | cif:AL515_21860 | -
gamma-L-Glutamyl-L-cysteinyl-glycine:spermidine ligase (ADP-forming) | Spermidine + ATP + GSH → Glutathionylspermidine + ADP + Phosphate + H+ | cytosol | 6.3.1.8, 6.3.1.9 | orb:IPMB12_02005 or cif:AL515_19575 | -
gamma-L-Glutamyl-L-cysteinyl-glycine:spermidine amidase | H2O + Glutathionylspermidine ⇌ GSH + Spermidine | cytosol | 3.5.1.-, 3.5.1.78 | orb:IPMB12_02005 or cif:AL515_19575 | -

Genes: nco:AAW31_09975, cyo:CD187_19295, tav:G4V39_07670, meg:DKB62_06195, cbra:A6J81_08105, cbra:A6J81_14025, cbra:A6J81_23740, cbra:A6J81_22790, cyo:CD187_17390, cbra:A6J81_06510, epr:EPYR_02245, cwe:CO701_13840, cyo:CD187_13450, kom:HR38_20175, cif:AL515_21860, orb:IPMB12_02005, cif:AL515_19575, llm:llmg_2331, cbra:A6J81_18445, cyo:CD187_04085